gmx (ericamanga/SoybeanSeedModel): Reactions with no subsystem (part 10 of 15)
Organism: an organism or community that the file does not name
2668 reactions and 6126 genes.

1680. RXN-8089
   oxygen + H2O + cinnamaldehyde => H+ + hydrogen peroxide + trans-cinnamate  (cytosol)
   Genes: GLYMA.02G272200 or GLYMA.14G045100 or GLYMA.02G272400

1681. Deoxycytidylate kinase
   ATP + CMP => ADP + CDP  (plastid)
   Genes: GLYMA.03G102700 or GLYMA.07G121000

1682. CDPKIN-RXN
   ATP + CDP <=> ADP + CTP  (plastid)
   Genes: GLYMA.05G045200 or GLYMA.07G115900 or GLYMA.03G109500 or GLYMA.17G127400

1683. CMP_biomass
   diphosphate => CTP + RNA-processing-cost_c  (cytosol) Closed in the default model.

1684. CORTISONE-BETA-REDUCTASE-RXN
   NADP+ + 4,5beta;-dihydrocortisone => H+ + NADPH + cortisone  (cytosol)
   Genes: GLYMA.06G044600 or GLYMA.14G087400 or GLYMA.07G242400 or GLYMA.11G178800 or GLYMA.18G063300

1685. CYCLOHEXADIENYL-DEHYDROGENASE-RXN
   NAD + L-arogenate => NADH + CO2 + L-Tyrosine  (cytosol)
   Genes: GLYMA.02G260900

1686. MONOPHENOL-MONOOXYGENASE-RXN
   oxygen + L-Tyrosine => H2O + dopaquinone  (cytosol)
   Genes: GLYMA.07G193400 or GLYMA.13G183500 or GLYMA.13G242000 or GLYMA.07G193300 or GLYMA.07G193500 or GLYMA.07G193600 or GLYMA.07G193200 or GLYMA.13G183000

1687. RXN-11369
   dopaquinone + leucodopachrome => L-dopa + L-dopachrome  (cytosol)

1688. L-dopa oxidase
   oxygen + 2 L-dopa => 2 H2O + 2 dopaquinone  (cytosol)
   Genes: GLYMA.07G193400 or GLYMA.13G183500 or GLYMA.13G242000 or GLYMA.07G193300 or GLYMA.07G193500 or GLYMA.07G193600 or GLYMA.07G193200 or GLYMA.13G183000

1689. RXN-8483
   dopaquinone => H+ + leucodopachrome  (cytosol)

1690. RXN-8478
   H+ + leucodopachrome + betalamate => H2O + betanidin  (cytosol)

1691. RXN-8481
   UDP-alpha;-D-glucose + leucodopachrome => H+ + UDP + cyclo-dopa 5-O-glucoside  (cytosol)
   Genes: GLYMA.14G043600 or GLYMA.14G043800 or GLYMA.14G043700 or GLYMA.02G273400 or GLYMA.15G032000

1692. RXN-8482
   H+ + betalamate + cyclo-dopa 5-O-glucoside => H2O + betanin  (cytosol)

1693. DOPA dioxygenase
   oxygen + L-dopa => H+ + 4,5-seco-dopa  (cytosol)
   Genes: GLYMA.09G157000 or GLYMA.16G207700 or GLYMA.09G157100 or GLYMA.16G207800 or GLYMA.20G214400 or GLYMA.09G156900

1694. RXN-8461
   4,5-seco-dopa => H+ + H2O + betalamate  (cytosol)

1695. RXN-8486
   betalamate + dopamine => H+ + H2O + miraxanthin V  (cytosol)

1696. RXN-8487
   L-Tyrosine + betalamate => H+ + H2O + portulacaxanthin II  (cytosol)

1697. RXN-8491
   L-dopa + betalamate => H+ + H2O + dopaxanthin  (cytosol)

1698. RXN66-221
   H+ + L-dopa => CO2 + dopamine  (cytosol)
   Genes: GLYMA.15G128000 or GLYMA.09G021700 or GLYMA.07G059000

1699. S-NORLAUDANOSOLINE-SYNTHASE-RXN
   (4-hydroxyphenyl)acetaldehyde + dopamine => H2O + (S)-norcoclaurine  (cytosol)
   Genes: GLYMA.18G184600 or GLYMA.12G017100 or GLYMA.18G184700

1700. DOPACHROME-DELTA-ISOMERASE-RXN
   L-dopachrome <=> 5,6-dihydroxyindole-2-carboxylate  (cytosol)
   Genes: GLYMA.18G207400 or GLYMA.03G046300 or GLYMA.18G207200 or GLYMA.03G046200 or GLYMA.01G126200 or GLYMA.18G207300 or GLYMA.07G156500 or GLYMA.13G100900 or GLYMA.01G126000

1701. RXN-11403
   H+ + L-dopachrome => CO2 + 5,6-dihydroxyindole  (cytosol)

1702. L-tyrosine monooxygenase
   oxygen + 2 L-Tyrosine => 2 L-dopa  (cytosol)
   Genes: GLYMA.07G193400 or GLYMA.13G183500 or GLYMA.13G242000 or GLYMA.07G193300 or GLYMA.07G193500 or GLYMA.07G193600 or GLYMA.07G193200 or GLYMA.13G183000

1703. TYROSINE--TRNA-LIGASE-RXN
   ATP + L-Tyrosine + TYR-tRNAs_c => diphosphate + AMP + L-tyrosyl-tRNAtyr  (cytosol)
   Genes: GLYMA.01G176800 or GLYMA.14G202100 or GLYMA.02G234500 or GLYMA.11G065500 or GLYMA.12G009400

1704. pTYR_biomass
   Protein-polymerisation-cost_c + Protein-processing-cost_c + Protein-tranlocation-cost_c + L-tyrosyl-tRNAtyr => TYR-tRNAs_c  (cytosol)

1705. TYROSINE-DECARBOXYLASE-RXN
   H+ + L-Tyrosine => CO2 + tyramine  (cytosol)
   Genes: GLYMA.15G128000 or GLYMA.09G021700 or GLYMA.07G059000 or GLYMA.19G169100 or GLYMA.03G167900

1706. tyramine oxidase
   oxygen + H2O + tyramine => hydrogen peroxide + ammonium + (4-hydroxyphenyl)acetaldehyde  (cytosol)

1707. tyrosol dehydrogenase
   H+ + NADH + (4-hydroxyphenyl)acetaldehyde => NAD + 4-tyrosol  (cytosol)

1708. tyrosine N-monooxygenase
   NADPH + oxygen + L-Tyrosine => NADP+ + H2O + N-hydroxy-L-tyrosine  (cytosol)

1709. tyrosine N-monooxygenase
   H+ + NADPH + oxygen + N-hydroxy-L-tyrosine => NADP+ + H2O + N,N-dihydroxy-L-tyrosine  (cytosol)

1710. N,N-dihydroxy-L-tyrosine carboxy-lyase
   H+ + N,N-dihydroxy-L-tyrosine => CO2 + H2O + (Z)-[(4-hydroxyphenyl)acetaldehyde oxime]  (cytosol)

1711. RXN-12240
   (Z)-[(4-hydroxyphenyl)acetaldehyde oxime] => H2O + 4-hydroxyphenylacetonitrile  (cytosol)

1712. hydroxyphenylacetonitrile 2-monooxygenase
   H+ + NADPH + oxygen + 4-hydroxyphenylacetonitrile => NADP+ + H2O + (S)-4-hydroxymandelonitrile  (cytosol)

1713. HYDROXYMANDELONITRILE-LYASE-RXN
   (S)-4-hydroxymandelonitrile => hydrogen cyanide + 4-hydroxybenzaldehyde  (cytosol)
   Genes: GLYMA.04G163900

1714. RXN-743
   (S)-4-hydroxymandelonitrile + UDP-alpha;-D-glucose => H+ + UDP + dhurrin  (cytosol)
   Genes: GLYMA.07G175800 or GLYMA.08G244500 or GLYMA.08G244600 or GLYMA.18G016100 or GLYMA.18G265800 or GLYMA.08G244000 or GLYMA.05G055400 or GLYMA.17G137500

1715. RXN-9588
   H2O + dhurrin => (S)-4-hydroxymandelonitrile + beta;-D-glucose  (cytosol)

1716. CYSTEAMINE-DIOXYGENASE-RXN
   oxygen + cysteamine => H+ + hypotaurine  (cytosol)
   Genes: GLYMA.15G207700 or GLYMA.12G128900 or GLYMA.17G187300 or GLYMA.19G115600 or GLYMA.14G176800 or GLYMA.06G208100 or GLYMA.06G276400 or GLYMA.19G115300 or GLYMA.13G290000 or GLYMA.16G037600 or GLYMA.02G208600 or GLYMA.13G228800 or GLYMA.12G211700 or GLYMA.15G083700 or GLYMA.04G156900 or GLYMA.09G240100 or GLYMA.19G020500 or GLYMA.18G256400 or GLYMA.13G064300

1717. CYTIDEAM-RXN
   H+ + H2O + 2'-deoxycytidine => ammonium + 2'-deoxyuridine  (cytosol)
   Genes: GLYMA.05G222300 or GLYMA.04G154700 or GLYMA.08G029000 or GLYMA.07G129300

1718. DURIDKI-RXN
   ATP + 2'-deoxyuridine => H+ + ADP + dUMP  (cytosol)
   Genes: GLYMA.04G256800 or GLYMA.06G324700 or GLYMA.13G025800 or GLYMA.15G116000 or GLYMA.20G059200 or GLYMA.09G011500

1719. CYTOCHROME_B5_REDUCTASE_RXN_c
   NADH + 2 FERRICYTOCHROME-B5_c => NAD + H+ + 2 FERROCYTOCHROME-B5_c  (cytosol)
   Genes: GLYMA.05G008100 or GLYMA.12G009100 or GLYMA.08G228300 or GLYMA.09G227600 or GLYMA.17G116400 or GLYMA.19G119000 or GLYMA.15G220800 or GLYMA.03G006900 or GLYMA.20G057600

1720. D-RIBULOKIN-RXN
   ATP + D-ribulose => H+ + ADP + D-ribulose 5-phosphate  (cytosol)

1721. D-XYLULOSE-REDUCTASE-RXN
   NAD + xylitol => H+ + NADH + D-xylulose  (cytosol)
   Genes: GLYMA.17G107900

1722. XYLULOKIN-RXN
   ATP + D-xylulose => H+ + ADP + D-xylulose 5-phosphate  (cytosol)
   Genes: GLYMA.06G090400 or GLYMA.04G088400

1723. DADPKIN-RXN
   ATP + dADP <=> ADP + dATP  (mitochondrion)
   Genes: GLYMA.07G115900 or GLYMA.03G109500

1724. DADPKIN-RXN
   ATP + dADP <=> ADP + dATP  (plastid)
   Genes: GLYMA.07G115900 or GLYMA.03G109500

1725. DALADALALIG-RXN
   ATP + 2 D-alanine => H+ + phosphate + ADP + D-alanyl-D-alanine  (cytosol)
   Genes: GLYMA.09G279500 or GLYMA.18G209600

1726. DCDPKIN-RXN
   ATP + dCDP <=> ADP + dCTP  (mitochondrion)
   Genes: GLYMA.07G115900 or GLYMA.03G109500

1727. DCDPKIN-RXN
   ATP + dCDP <=> ADP + dCTP  (plastid)
   Genes: GLYMA.07G115900 or GLYMA.03G109500

1728. DCYSDESULF-RXN
   H2O + D-cysteine => pyruvate + ammonium + hydrogen sulfide  (cytosol)
   Genes: GLYMA.11G244400 or GLYMA.05G248600

1729. 2-dehydro-3-deoxy-6-phosphogalactonate aldolase
   2-dehydro-3-deoxy-D-galactonate 6-phosphate => pyruvate + D-glyceraldehyde 3-phosphate  (cytosol)
   Genes: GLYMA.09G240200 or GLYMA.18G256300

1730. DEOXYADENOSINE-KINASE-RXN
   ATP + 2'-deoxyadenosine => H+ + ADP + dAMP  (cytosol)
   Genes: GLYMA.04G256800 or GLYMA.06G324700

1731. DEOXYADENYLATE-KINASE-RXN
   ATP + dAMP => ADP + dADP  (cytosol)
   Genes: GLYMA.02G076000 or GLYMA.16G158000 or GLYMA.10G187200 or GLYMA.20G203300

1732. DADPKIN-RXN
   ATP + dADP <=> ADP + dATP  (cytosol)
   Genes: GLYMA.07G115900 or GLYMA.03G109500

1733. RXN-14195
   2 H2O + dATP => 2 H+ + 2 phosphate + dAMP  (cytosol)

1734. RXN-14214
   H2O + dATP => H+ + phosphate + dADP  (cytosol)

1735. RXN-14215
   H2O + dADP => H+ + phosphate + dAMP  (cytosol)

1736. RXN0-384
   H2O + dATP => H+ + diphosphate + dAMP  (cytosol)

1737. DEOXYGUANOSINE-KINASE-RXN
   ATP + 2'-deoxyguanosine => H+ + ADP + dGMP  (cytosol)
   Genes: GLYMA.04G256800 or GLYMA.06G324700

1738. DGDPKIN-RXN
   ATP + dGDP <=> ADP + dGTP  (mitochondrion)
   Genes: GLYMA.07G115900 or GLYMA.03G109500

1739. DGDPKIN-RXN
   ATP + dGDP <=> ADP + dGTP  (plastid)
   Genes: GLYMA.07G115900 or GLYMA.03G109500

1740. DIAMINOPIMEPIM-RXN
   L,L-diaminopimelate <=> meso-diaminopimelate  (plastid)
   Genes: GLYMA.19G174300 or GLYMA.03G173400

1741. DIAMINOPIMDECARB-RXN
   H+ + meso-diaminopimelate => CARBON-DIOXIDE_p + L-Lysine  (plastid)
   Genes: GLYMA.10G053600 or GLYMA.03G181200 or GLYMA.13G140700 or GLYMA.19G182000

1742. DNA_Processing_c
   1.372 H2O + 1.372 ATP => 1.372 H+ + 1.372 phosphate + 1.372 ADP + DNA-processing-cost_c  (cytosol)

1743. DTDPKIN-RXN
   ATP + dTDP <=> ADP + dTTP  (mitochondrion)
   Genes: GLYMA.07G115900 or GLYMA.03G109500

1744. DTDPKIN-RXN
   ATP + dTDP <=> ADP + dTTP  (plastid)
   Genes: GLYMA.07G115900 or GLYMA.03G109500

1745. DUDPKIN-RXN
   ATP + dUDP => ADP + dUTP  (mitochondrion)
   Genes: GLYMA.07G115900 or GLYMA.03G109500

1746. DUDPKIN-RXN
   ATP + dUDP => ADP + dUTP  (plastid)
   Genes: GLYMA.07G115900 or GLYMA.03G109500

1747. Dodecanoate_ACT_x
   CoA + ATP + ddca => diphosphate + AMP + LAUROYLCOA-CPD_x  (peroxisome)

1748. Lauroyl-CoA_oxi
   5 NAD+ + 5 H2O + 5 CoA + 5 FAD + LAUROYLCOA-CPD_x => 5 NADH + 6 acetyl-CoA + 5 FADH2  (peroxisome)

1749. ENZRXN-201-RXN
   NADP+ + n-butanol <=> H+ + NADPH + butanal  (cytosol)
   Genes: GLYMA.07G137200 or GLYMA.03G066800 or GLYMA.09G229500 or GLYMA.12G006800 or GLYMA.03G241400 or GLYMA.03G066600 or GLYMA.01G102500 or GLYMA.01G102900 or GLYMA.03G070100 or GLYMA.01G102600 or GLYMA.10G155300 or GLYMA.18G187600 or GLYMA.09G117300 or GLYMA.20G233000 or GLYMA.16G042000 or GLYMA.03G066700 or GLYMA.07G258200 or GLYMA.19G238900 or GLYMA.03G238800 or GLYMA.18G187900 or GLYMA.03G238900

1750. RXN-9562
   butanal + norfuraneol => H2O + (2E)-2-butylidene-4-hydroxy-5-methyl-3(2H)-furanone  (cytosol)

1751. RXN-9565
   H+ + NADPH + (2E)-2-butylidene-4-hydroxy-5-methyl-3(2H)-furanone => NADP+ + 2-butyl-4-hydroxy-5-methyl-3(2H)-furanone  (cytosol)
   Genes: GLYMA.19G008700 or GLYMA.19G008300 or GLYMA.19G008500 or GLYMA.19G008600 or GLYMA.16G073600

1752. ESTRADIOL-17-BETA-DEHYDROGENASE-RXN
   NAD + 17beta;-estradiol => H+ + NADH + estrone  (cytosol)
   Genes: GLYMA.05G203300 or GLYMA.05G203400 or GLYMA.01G227900 or GLYMA.08G010800 or GLYMA.11G057800 or GLYMA.06G216900 or GLYMA.09G056500 or GLYMA.05G203200 or GLYMA.12G163000 or GLYMA.11G015100

1753. FAD-PYROPHOSPHATASE-RXN
   H2O + FAD => 2 H+ + AMP + FMN  (cytosol)
   Genes: GLYMA.03G145000 or GLYMA.09G111000 or GLYMA.19G148100 or GLYMA.02G172600

1754. FAD
   oxygen + FADH2 => H+ + hydrogen peroxide + FAD  (peroxisome)

1755. FORMAMIDASE-RXN
   H2O + formamide => Formate + ammonium  (cytosol)
   Genes: GLYMA.17G161900

1756. FattyAcid_biomass
   H+ + diphosphate + AMP => ATP + palmitate  (cytosol) Closed in the default model.

1757. RXN-1061
   H+ + NADPH + oxygen + palmitate => NADP+ + H2O + 16-hydroxypalmitate  (cytosol)
   Genes: GLYMA.03G008100 or GLYMA.07G069500 or GLYMA.11G212000 or GLYMA.10G068500 or GLYMA.11G185700 or GLYMA.03G193500 or GLYMA.12G087200

1758. RXN-1062
   H+ + NADPH + oxygen + 16-hydroxypalmitate => NADP+ + H2O + 10,16-dihydroxypalmitate  (cytosol)
   Genes: GLYMA.18G134000

1759. RXN-13728
   16-hydroxypalmitate + sinapoyl-CoA => CoA + 16-sinapoyloxypalmitate  (cytosol)
   Genes: GLYMA.14G071600

1760. RXN-9802
   NADP+ + 16-hydroxypalmitate => H+ + NADPH + 16-oxo-palmitate  (cytosol)
   Genes: GLYMA.U040400 or GLYMA.17G132100 or GLYMA.11G026800 or GLYMA.07G009900 or GLYMA.01G048900 or GLYMA.01G048800 or GLYMA.05G050100 or GLYMA.10G239800 or GLYMA.20G154800 or GLYMA.08G193100 or GLYMA.U040500 or GLYMA.13G350300 or GLYMA.02G108400 or GLYMA.15G024200

1761. RXN-9803
   NADP+ + H2O + 16-oxo-palmitate => 2 H+ + NADPH + hexadecanedioate  (cytosol)

1762. RXN-9623
   CoA + ATP + palmitate => palmitoyl-CoA + diphosphate + AMP  (cytosol)
   Genes: GLYMA.11G017900 or GLYMA.01G225200 or GLYMA.05G216600 or GLYMA.10G010800 or GLYMA.13G010100 or GLYMA.12G146300 or GLYMA.03G221400 or GLYMA.11G122500 or GLYMA.20G060100 or GLYMA.19G059400 or GLYMA.14G149700 or GLYMA.13G079900 or GLYMA.07G161900 or GLYMA.07G116200 or GLYMA.12G047400 or GLYMA.03G092900 or GLYMA.08G022400 or GLYMA.06G112900 or GLYMA.20G060300 or GLYMA.19G218300 or GLYMA.20G007900 or GLYMA.05G087900 or GLYMA.02G010300 or GLYMA.10G092900

1763. PALMITOYL-COA-HYDROLASE-RXN
   H2O + palmitoyl-CoA => H+ + CoA + palmitate  (cytosol)
   Genes: GLYMA.18G246900 or GLYMA.02G139600 or GLYMA.18G232000 or GLYMA.18G232200 or GLYMA.07G205900 or GLYMA.09G260200 or GLYMA.03G009800 or GLYMA.07G071300 or GLYMA.09G246100 or GLYMA.18G232300 or GLYMA.18G232100 or GLYMA.03G197700 or GLYMA.11G014500 or GLYMA.01G231600

1764. 1-acylglycerophosphocholine O-acyltransferase
   palmitoyl-CoA + 1-16:0-2-lysophosphatidylcholine <=> CoA + 1,2-dipalmitoyl-phosphatidylcholine  (cytosol)
   Genes: GLYMA.03G235600 or GLYMA.09G195000 or GLYMA.19G233400 or GLYMA.16G110900

1765. phospholipase A2
   H2O + 1,2-dipalmitoyl-phosphatidylcholine => H+ + palmitate + 1-16:0-2-lysophosphatidylcholine  (cytosol)

1766. SERINE-C-PALMITOYLTRANSFERASE-RXN
   H+ + palmitoyl-CoA + L-Serine => CO2 + CoA + 3-dehydrosphinganine  (cytosol)
   Genes: GLYMA.17G239700 or GLYMA.16G146500 or GLYMA.14G085100 or GLYMA.02G065400

1767. 3-DEHYDROSPHINGANINE-REDUCTASE-RXN
   H+ + NADPH + 3-dehydrosphinganine => NADP+ + sphinganine  (cytosol)
   Genes: GLYMA.12G174300 or GLYMA.05G090600 or GLYMA.13G207200 or GLYMA.15G105400

1768. RXN-12644
   NADP+ + sphinganine => H+ + NADPH + 3-dehydrosphinganine  (cytosol)
   Genes: GLYMA.13G207200 or GLYMA.15G105400

1769. dihydrospingosine C-4 hydroxylase
   H+ + NADPH + oxygen + sphinganine => NADP+ + H2O + phytosphingosine  (cytosol)
   Genes: GLYMA.02G106700 or GLYMA.20G172000 or GLYMA.10G219700 or GLYMA.01G046500

1770. phytosphingosine kinase
   ATP + phytosphingosine => H+ + ADP + phytosphingosine 1-phosphate  (cytosol)

1771. SPHINGANINE-KINASE-RXN
   ATP + sphinganine => H+ + ADP + sphinganine 1-phosphate  (cytosol)
   Genes: GLYMA.15G067800 or GLYMA.13G246000 or GLYMA.08G058400 or GLYMA.07G190900 or GLYMA.05G000200 or GLYMA.19G000300

1772. SPHINGANINE-1-PHOSPHATE-ALDOLASE-RXN
   sphinganine 1-phosphate => palmitaldehyde + phosphoryl-ethanolamine  (cytosol)
   Genes: GLYMA.02G097200 or GLYMA.12G127800 or GLYMA.18G284300

1773. 1.2.1.42-RXN
   NAD + CoA + palmitaldehyde => H+ + NADH + palmitoyl-CoA  (cytosol)
   Genes: GLYMA.02G169100 or GLYMA.09G104800

1774. 2-HEXADECENAL-REDUCTASE-RXN
   NADP+ + palmitaldehyde => H+ + NADPH + 2-trans-hexadecenal  (cytosol)
   Genes: GLYMA.10G287900 or GLYMA.12G227400 or GLYMA.13G272900

1775. RXN-7948
   H2O + phosphoryl-ethanolamine => phosphate + ethanolamine  (cytosol)
   Genes: GLYMA.08G195100 or GLYMA.07G011900 or GLYMA.15G023100 or GLYMA.08G195000 or GLYMA.15G023000 or GLYMA.13G351600 or GLYMA.08G194900 or GLYMA.07G011800

1776. ETHANOLAMINE-KINASE-RXN
   ATP + ethanolamine => H+ + phosphoryl-ethanolamine + ADP  (cytosol)
   Genes: GLYMA.02G078500 or GLYMA.01G112000 or GLYMA.14G073400 or GLYMA.06G216800 or GLYMA.06G309300 or GLYMA.10G221200 or GLYMA.13G189900 or GLYMA.04G148300 or GLYMA.20G170300 or GLYMA.04G132000

1777. RXN-5761
   S-adenosyl-L-methionine + ethanolamine => H+ + S-adenosyl-L-homocysteine + N-monomethylethanolamine  (cytosol)

1778. RXN-5762
   S-adenosyl-L-methionine + N-monomethylethanolamine => H+ + S-adenosyl-L-homocysteine + N-dimethylethanolamine  (cytosol)

1779. RXN-5763
   S-adenosyl-L-methionine + N-dimethylethanolamine => H+ + S-adenosyl-L-homocysteine + choline  (cytosol)

1780. GDPKIN-RXN
   ATP + GDP <=> ADP + GTP  (cytosol)
   Genes: GLYMA.05G045200 or GLYMA.17G127400

1781. GDPKIN-RXN
   ATP + GDP <=> ADP + GTP  (mitochondrion)
   Genes: GLYMA.05G045200 or GLYMA.17G127400

1782. GDPKIN-RXN
   ATP + GDP <=> ADP + GTP  (plastid)
   Genes: GLYMA.05G045200 or GLYMA.17G127400

1783. GLUCONOLACT-RXN
   H2O + D-glucono-1,5-lactone => H+ + D-gluconate  (cytosol)

1784. GLUCURONATE-REDUCTASE-RXN
   H+ + NADPH + aldehydo-D-glucuronate => NADP+ + L-gulonate  (cytosol)

1785. GLUTACONYL_COA_DECARBOXYLASE_RXN_x
   H+ + GLUTACONYL-COA_x => crotonyl-CoA + CARBON-DIOXIDE_x  (peroxisome)

1786. 3-HYDROXBUTYRYL-COA-DEHYDRATASE-RXN
   crotonyl-CoA + H2O => (R)-3-hydroxybutanoyl-CoA  (peroxisome)
   Genes: GLYMA.17G027700 or GLYMA.17G034100 or GLYMA.07G239200 or GLYMA.07G246300 or GLYMA.17G027600 or GLYMA.01G088700

1787. BHBDCLOS-RXN
   NAD+ + (R)-3-hydroxybutanoyl-CoA => NADH + H+ + acetoacetyl-CoA  (peroxisome)
   Genes: GLYMA.17G027700 or GLYMA.17G027600 or GLYMA.07G246300

1788. GLYCEROL-1-PHOSPHATASE-RXN
   H2O + glycerol 1-phosphate => phosphate + Glycerol  (cytosol)
   Genes: GLYMA.13G096400

1789. GLYCEROL-DEHYDROGENASE-NADP+-RXN
   NADP+ + Glycerol => H+ + NADPH + D-glyceraldehyde  (cytosol)
   Genes: GLYMA.13G318000 or GLYMA.12G183100

1790. TRIOKINASE-RXN
   ATP + D-glyceraldehyde => H+ + D-glyceraldehyde 3-phosphate + ADP  (cytosol)
   Genes: GLYMA.09G170600 or GLYMA.07G107100

1791. L-glyceraldehyde reductase
   NADP+ + Glycerol => H+ + NADPH + L-glyceraldehyde  (cytosol)

1792. GLYCERONE-KINASE-RXN
   ATP + dihydroxyacetone => H+ + dihydroxyacetone phosphate + ADP  (cytosol)
   Genes: GLYMA.15G201200 or GLYMA.15G189400 or GLYMA.07G107100 or GLYMA.09G170600

1793. GLYOXYLATE-REDUCTASE-NADP+-RXN
   NADPH + H+ + Glyoxalate => NADP + Glycolate  (plastid)
   Genes: GLYMA.07G081800 or GLYMA.07G082100 or GLYMA.03G020000 or GLYMA.03G019900 or GLYMA.07G082000 or GLYMA.08G205000 or GLYMA.07G081900 or GLYMA.13G349100

1794. GMP_biomass
   diphosphate => GTP + RNA-processing-cost_c  (cytosol) Closed in the default model.

1795. GTP-CYCLOHYDRO-I-RXN
   H2O + GTP => H+ + Formate + 7,8-dihydroneopterin 3'-triphosphate  (cytosol)
   Genes: GLYMA.16G089300 or GLYMA.03G085100 or GLYMA.08G347400 or GLYMA.18G158900 or GLYMA.03G085500

1796. H2NEOPTERINP3PYROPHOSPHOHYDRO-RXN
   H2O + 7,8-dihydroneopterin 3'-triphosphate => H+ + diphosphate + 7,8-dihydroneopterin 3'-phosphate  (cytosol)
   Genes: GLYMA.02G131100 or GLYMA.02G118300 or GLYMA.01G090900 or GLYMA.U037000 or GLYMA.02G130900 or GLYMA.02G118100

1797. DIHYDRONEOPTERIN-MONO-P-DEPHOS-RXN
   H2O + 7,8-dihydroneopterin 3'-phosphate => phosphate + 7,8-dihydroneopterin  (cytosol)

1798. H2NEOPTERINALDOL-RXN
   7,8-dihydroneopterin => AMINO-OH-HYDROXYMETHYL-DIHYDROPTERIDINE_c + glycolaldehyde  (cytosol)
   Genes: GLYMA.16G034300 or GLYMA.19G201200 or GLYMA.07G068300 or GLYMA.03G203800

1799. GLYCOLALD_DEHYDROG_RXN_c
   NAD + H2O + glycolaldehyde => 2 H+ + NADH + Glycolate  (cytosol)

1800. GTP-CYCLOHYDRO-II-RXN
   3 H2O + GTP => 2 H+ + Formate + diphosphate + 2,5-diamino-6-(5-phospho-D-ribosylamino)pyrimidin-4(3H)-one  (cytosol)
   Genes: GLYMA.15G041600 or GLYMA.13G042600 or GLYMA.08G132700 or GLYMA.15G055700 or GLYMA.08G177300 or GLYMA.13G332600 or GLYMA.08G070400 or GLYMA.05G175500

1801. RIBOFLAVINSYNDEAM-RXN
   H+ + H2O + 2,5-diamino-6-(5-phospho-D-ribosylamino)pyrimidin-4(3H)-one => ammonium + 5-amino-6-(5-phospho-D-ribosylamino)uracil  (cytosol)
   Genes: GLYMA.07G071800 or GLYMA.03G010700

1802. RIBOFLAVINSYNREDUC-RXN
   H+ + NADPH + 5-amino-6-(5-phospho-D-ribosylamino)uracil => NADP+ + 5-amino-6-(5-phospho-D-ribitylamino)uracil  (cytosol)
   Genes: GLYMA.09G249800 or GLYMA.18G242600

1803. 5-amino-6-(5-phosphoribitylamino)uracil phosphatase
   H2O + 5-amino-6-(5-phospho-D-ribitylamino)uracil => phosphate + 5-amino-6-(D-ribitylamino)uracil  (cytosol)

1804. GTPPYPHOSKIN-RXN
   ATP + GTP => AMP + pppGpp  (cytosol)
   Genes: GLYMA.16G008400 or GLYMA.07G039600 or GLYMA.03G216400 or GLYMA.01G229200 or GLYMA.11G012000 or GLYMA.13G119600 or GLYMA.19G212900 or GLYMA.02G167200

1805. GUANOSINE-DIPHOSPHATASE-RXN
   H2O + GDP => H+ + phosphate + GMP  (cytosol)

1806. GUANYLCYC-RXN
   GTP => diphosphate + cyclic-GMP  (cytosol)
   Genes: GLYMA.18G032000 or GLYMA.11G225300

1807. Glycerol_3P_biomass
   3 H+ + phosphate + 3 diphosphate + 3 AMP => sn-glycerol 3-phosphate + 3 ATP  (cytosol) Closed in the default model.

1808. H+ ATPase c
   H2O + ATP => phosphate + ADP + Pumped-PROTON_c  (cytosol)

1809. Ca_tx
   Pumped-PROTON_c <=> H+ + CA+2_c  (cytosol)

1810. K_tx
   Pumped-PROTON_c <=> H+ + K+_c  (cytosol)

1811. Mg_tx
   Pumped-PROTON_c <=> H+ + MG+2_c  (cytosol)

1812. NO3_tx
   2 Pumped-PROTON_c <=> 2 H+ + nitrate  (cytosol)

1813. NITRATE-REDUCTASE-NADH-RXN
   H+ + NADH + nitrate => NAD + H2O + Nitrite  (cytosol)
   Genes: GLYMA.06G109200 or GLYMA.14G164900 or GLYMA.13G084000 or GLYMA.14G165000 or GLYMA.02G169500 or GLYMA.13G083800

1814. Pi_tx
   3 Pumped-PROTON_c <=> 3 H+ + phosphate  (cytosol)

1815. H2PTERIDINEPYROPHOSPHOKIN-RXN
   ATP + AMINO-OH-HYDROXYMETHYL-DIHYDROPTERIDINE_m => H+ + AMP + (2-amino-4-hydroxy-7,8-dihydropteridin-6-yl)methyl diphosphate  (mitochondrion)
   Genes: GLYMA.02G120400 or GLYMA.01G062200

1816. H2PTEROATESYNTH-RXN
   (2-amino-4-hydroxy-7,8-dihydropteridin-6-yl)methyl diphosphate + P-AMINO-BENZOATE_m => 7,8-dihydropteroate + diphosphate  (mitochondrion)

1817. HISTIDINE-DECARBOXYLASE-RXN
   H+ + L-histidine => CO2 + histamine  (cytosol)
   Genes: GLYMA.03G071300 or GLYMA.20G166000 or GLYMA.20G165900 or GLYMA.10G226100 or GLYMA.08G076400 or GLYMA.18G290500 or GLYMA.10G226200 or GLYMA.10G227600 or GLYMA.15G050600 or GLYMA.08G181700

1818. HYDROXYBUTYRATE-DIMER-HYDROLASE-RXN
   H2O + (R)-3-((R)-3-hydroxybutanoyloxy)-butanoate => H+ + 2 (R)-3-hydroxybutanoate  (cytosol)
   Genes: GLYMA.06G267100

1819. HYDROXYPYRUVATE-REDUCTASE-RXN
   NADPH + H+ + hydroxypyruvate => NADP + Glycerate  (plastid)
   Genes: GLYMA.07G081800 or GLYMA.04G110700 or GLYMA.07G082100 or GLYMA.03G020000 or GLYMA.03G019900 or GLYMA.07G082000 or GLYMA.10G281400 or GLYMA.08G205000 or GLYMA.20G107800 or GLYMA.07G081900 or GLYMA.07G019900 or GLYMA.18G237800 or GLYMA.09G255200

1820. GLY3KIN-RXN
   ATP + Glycerate => H+ + ADP + 3-phospho-D-glycerate  (plastid)
   Genes: GLYMA.13G361400 or GLYMA.15G012500

1821. INDOLE-3-ACETALDEHYDE-OXIDASE-RXN
   oxygen + H2O + indole acetaldehyde => H+ + hydrogen peroxide + indole-3-acetate  (cytosol)
   Genes: GLYMA.02G272200 or GLYMA.14G045100 or GLYMA.02G272400

1822. INORGPYROPHOSPHAT-RXN
   H2O + diphosphate => H+ + 2 phosphate  (cytosol)
   Genes: GLYMA.08G195100 or GLYMA.13G351700 or GLYMA.07G011900 or GLYMA.13G060200 or GLYMA.08G029600 or GLYMA.07G011700 or GLYMA.15G023100 or GLYMA.08G195000 or GLYMA.15G023000 or GLYMA.13G351600 or GLYMA.08G194900 or GLYMA.07G011800 or GLYMA.19G026600 or GLYMA.05G042100 or GLYMA.12G002600 or GLYMA.11G141400 or GLYMA.03G172700 or GLYMA.13G253600 or GLYMA.10G147500 or GLYMA.19G261100 or GLYMA.08G225500 or GLYMA.13G132400 or GLYMA.16G017200 or GLYMA.08G214300 or GLYMA.03G262000 or GLYMA.15G061300 or GLYMA.02G209900 or GLYMA.01G172400 or GLYMA.10G044700 or GLYMA.20G098300 or GLYMA.13G162800 or GLYMA.19G173600 or GLYMA.07G028500 or GLYMA.02G157000 or GLYMA.11G070800 or GLYMA.07G048300 or GLYMA.18G110900 or GLYMA.07G001500 or GLYMA.04G028800 or GLYMA.U010400 or GLYMA.18G135600 or GLYMA.17G108500

1823. INORGPYROPHOSPHAT-RXN
   H2O + diphosphate => H+ + 2 phosphate  (plastid)
   Genes: GLYMA.08G195100 or GLYMA.13G351700 or GLYMA.07G011900 or GLYMA.13G060200 or GLYMA.08G029600 or GLYMA.07G011700 or GLYMA.15G023100 or GLYMA.08G195000 or GLYMA.15G023000 or GLYMA.13G351600 or GLYMA.08G194900 or GLYMA.07G011800 or GLYMA.19G026600 or GLYMA.05G042100 or GLYMA.12G002600 or GLYMA.11G141400 or GLYMA.03G172700 or GLYMA.13G253600 or GLYMA.10G147500 or GLYMA.19G261100 or GLYMA.08G225500 or GLYMA.13G132400 or GLYMA.16G017200 or GLYMA.08G214300 or GLYMA.03G262000 or GLYMA.15G061300 or GLYMA.02G209900 or GLYMA.01G172400 or GLYMA.10G044700 or GLYMA.20G098300 or GLYMA.13G162800 or GLYMA.19G173600 or GLYMA.07G028500 or GLYMA.02G157000 or GLYMA.11G070800 or GLYMA.07G048300 or GLYMA.18G110900 or GLYMA.07G001500 or GLYMA.04G028800 or GLYMA.U010400 or GLYMA.18G135600 or GLYMA.17G108500

1824. INORGPYROPHOSPHAT-RXN
   H2O + diphosphate => H+ + 2 Phosphate  (peroxisome)
   Genes: GLYMA.08G195100 or GLYMA.13G351700 or GLYMA.07G011900 or GLYMA.13G060200 or GLYMA.08G029600 or GLYMA.07G011700 or GLYMA.15G023100 or GLYMA.08G195000 or GLYMA.15G023000 or GLYMA.13G351600 or GLYMA.08G194900 or GLYMA.07G011800 or GLYMA.19G026600 or GLYMA.05G042100 or GLYMA.12G002600 or GLYMA.11G141400 or GLYMA.03G172700 or GLYMA.13G253600 or GLYMA.10G147500 or GLYMA.19G261100 or GLYMA.08G225500 or GLYMA.13G132400 or GLYMA.16G017200 or GLYMA.08G214300 or GLYMA.03G262000 or GLYMA.15G061300 or GLYMA.02G209900 or GLYMA.01G172400 or GLYMA.10G044700 or GLYMA.20G098300 or GLYMA.13G162800 or GLYMA.19G173600 or GLYMA.07G028500 or GLYMA.02G157000 or GLYMA.11G070800 or GLYMA.07G048300 or GLYMA.18G110900 or GLYMA.07G001500 or GLYMA.04G028800 or GLYMA.U010400 or GLYMA.18G135600 or GLYMA.17G108500

1825. ISOCHORSYN-RXN
   chorismate <=> isochorismate  (cytosol)
   Genes: GLYMA.03G070600 or GLYMA.01G104100

1826. ISOCIT-CLEAV-RXN
   THREO-DS-ISO-CITRATE_x => Glyoxalate + Succinate  (peroxisome)
   Genes: GLYMA.05G074000 or GLYMA.06G303200 or GLYMA.12G100500

1827. ISOCITDEH-RXN
   NADP+ + THREO-DS-ISO-CITRATE_x => 2-KETOGLUTARATE_x + CARBON-DIOXIDE_x + NADPH  (peroxisome)
   Genes: GLYMA.02G241200 or GLYMA.08G160500 or GLYMA.05G005300 or GLYMA.15G266700 or GLYMA.19G005100 or GLYMA.14G211000

1828. ISOPIPERITENOL-DEHYDROGENASE-RXN
   NAD + (-)-trans-isopiperitenol => H+ + NADH + (-)-isopiperitenone  (cytosol)
   Genes: GLYMA.04G174600 or GLYMA.06G190100 or GLYMA.04G003400 or GLYMA.04G003300

1829. KDPGALDOL-RXN
   2-dehydro-3-deoxy-D-gluconate 6-phosphate => pyruvate + D-glyceraldehyde 3-phosphate  (cytosol)
   Genes: GLYMA.02G173800 or GLYMA.18G256300 or GLYMA.09G240200

1830. 3-ketolactose hydrolase
   H2O + 3'-ketolactose => beta;-D-glucose + 3-keto-beta;-D-galactose  (cytosol)
   Genes: GLYMA.08G002500 or GLYMA.06G157300 or GLYMA.05G194900 or GLYMA.04G208400

1831. L-ARABINOKINASE-RXN
   ATP + L-ARABINOSE_c => H+ + ADP + beta;-L-arabinose 1-phosphate  (cytosol)
   Genes: GLYMA.14G138300 or GLYMA.17G194400

1832. RXN-7401
   H+ + UTP + beta;-L-arabinose 1-phosphate => diphosphate + UDP-beta;-L-arabinopyranose  (cytosol)
   Genes: GLYMA.06G118100 or GLYMA.04G245100

1833. RXN-11552
   UDP-beta;-L-arabinofuranose <=> UDP-beta;-L-arabinopyranose  (cytosol)
   Genes: GLYMA.09G252600 or GLYMA.13G053000 or GLYMA.18G272200 or GLYMA.04G159700 or GLYMA.08G249900 or GLYMA.06G205600 or GLYMA.19G033800 or GLYMA.02G120900 or GLYMA.18G240100 or GLYMA.01G063000

1834. UDP-ARABINOSE-4-EPIMERASE-RXN
   UDP-beta;-L-arabinopyranose <=> UDP-alpha;-D-xylose  (cytosol)
   Genes: GLYMA.09G030300 or GLYMA.05G170300 or GLYMA.15G136000 or GLYMA.08G128500 or GLYMA.05G204700 or GLYMA.08G011800 or GLYMA.05G088200

1835. RXN_9104_c
   UDP-alpha;-D-xylose => H+ + UDP + XYLAN  (cytosol)
   Genes: GLYMA.12G017600 or GLYMA.04G082100 or GLYMA.14G029200 or GLYMA.09G119000 or GLYMA.19G214100 or GLYMA.03G217500 or GLYMA.11G010400 or GLYMA.01G232500 or GLYMA.02G286100 or GLYMA.06G083800 or GLYMA.06G091200 or GLYMA.09G208200 or GLYMA.01G014000 or GLYMA.10G050100 or GLYMA.16G095800 or GLYMA.07G019600 or GLYMA.13G137600 or GLYMA.04G089300 or GLYMA.11G053000 or GLYMA.03G178300 or GLYMA.01G189200 or GLYMA.05G096600 or GLYMA.17G168400 or GLYMA.19G179100 or GLYMA.U001300

1836. RXN0_5001_c
   H2O + XYLAN => a D-xylopyranose  (cytosol)
   Genes: GLYMA.01G081300 or GLYMA.10G274700 or GLYMA.08G262800

1837. D-XYLOSE-1-DEHYDROGENASE-NADP+-RXN
   NADP+ + a D-xylopyranose <=> H+ + NADPH + D-xylonolactone  (cytosol)
   Genes: GLYMA.09G159400 or GLYMA.02G076500

1838. RXN-14503
   aldehydo-D-xylose <=> a D-xylopyranose  (cytosol)

1839. NADPH-dependent D-xylose reductase
   NADP+ + xylitol <=> H+ + NADPH + a D-xylopyranose  (cytosol)

1840. XYLISOM-RXN
   a D-xylopyranose => D-xylulose  (cytosol)
   Genes: GLYMA.17G066200

1841. L-ASPARTATE-OXID-RXN
   L-ASPARTATE_p + oxygen => H+ + hydrogen peroxide + alpha;-iminosuccinate  (plastid)
   Genes: GLYMA.05G007600

1842. L-IDITOL-2-DEHYDROGENASE-RXN
   NAD + L-iditol => H+ + NADH + keto-L-sorbose  (cytosol)
   Genes: GLYMA.09G148100 or GLYMA.16G199200

1843. L_XYLULOSE_REDUCTASE_RXN_c
   NADP+ + xylitol <=> H+ + NADPH + L-XYLULOSE_c  (cytosol)

1844. L_ARABINITOL_4_DEHYDROGENASE_RXN_c
   NAD + L-arabitol <=> H+ + NADH + L-XYLULOSE_c  (cytosol)

1845. LACTALDEHYDE-OXI-RXN
   NAD + H2O + (R)-lactaldehyde => 2 H+ + NADH + (R)-lactate  (cytosol)

1846. LEGHEMOGLOBIN-REDUCTASE-RXN
   NADPH + 2 ferrileghemoglobin => H+ + NADP+ + 2 ferroleghemoglobin  (cytosol)
   Genes: GLYMA.17G037900 or GLYMA.07G232900

1847. LEGHEMOGLOBIN-REDUCTASE-RXN
   NADH + 2 ferrileghemoglobin => NAD + H+ + 2 ferroleghemoglobin  (cytosol)
   Genes: GLYMA.17G037900 or GLYMA.07G232900

1848. LEUKOTRIENE-A4-HYDROLASE-RXN
   H2O + leukotriene A4 => leukotriene B4  (cytosol)
   Genes: GLYMA.20G244100

1849. LTAA-RXN
   L-allo-threonine => Acetaldehyde + Glycine  (cytosol)
   Genes: GLYMA.03G250800 or GLYMA.20G223200 or GLYMA.10G166000

1850. Linoleate_ACT_x
   CoA + ATP + Linoleate => diphosphate + AMP + linoleoyl-CoA  (peroxisome)

1851. Linoleoyl-CoA_oxi
   8 NAD+ + 8 H2O + 8 CoA + 7 FAD + NADPH + linoleoyl-CoA => 8 NADH + 9 acetyl-CoA + 7 FADH2 + NADP+  (peroxisome)

1852. MALTODEG-RXN
   maltose + maltohexaose => beta;-D-glucose + maltoheptaose  (cytosol)
   Genes: GLYMA.03G121100 or GLYMA.19G125800

1853. METHYLENETHFDEHYDROG_NADP_RXN_c
   NADP+ + METHYLENE-THF_c => NADPH + 5-10-METHENYL-THF_c  (cytosol)
   Genes: GLYMA.09G262300 or GLYMA.19G209700 or GLYMA.03G065800 or GLYMA.03G212700 or GLYMA.06G316100 or GLYMA.18G229900 or GLYMA.03G000600 or GLYMA.06G315600

1854. METHENYLTHFCYCLOHYDRO_RXN_c
   H2O + 5-10-METHENYL-THF_c => H+ + 10-FORMYL-THF_c  (cytosol)
   Genes: GLYMA.19G209700 or GLYMA.06G316100 or GLYMA.03G212700 or GLYMA.09G262300 or GLYMA.18G229900 or GLYMA.06G315600 or GLYMA.03G065800 or GLYMA.03G000600 or GLYMA.03G000600 or GLYMA.03G065800 or GLYMA.06G315600 or GLYMA.18G229900 or GLYMA.09G262300 or GLYMA.03G212700 or GLYMA.06G316100 or GLYMA.19G209700

1855. METHYLMALONYL-COA-EPIM-RXN
   (R)-methylmalonyl-CoA <=> (S)-methylmalonyl-CoA  (cytosol)
   Genes: GLYMA.13G106600 or GLYMA.17G052700

1856. MHPCHYDROL-RXN
   H2O + (2Z,4E)-2-hydroxy-6-oxonona-2,4-diene-1,9-dioate => H+ + succinate + (2Z)-2-hydroxypenta-2,4-dienoate  (cytosol)
   Genes: GLYMA.06G057200 or GLYMA.20G025700 or GLYMA.06G140200 or GLYMA.02G116200 or GLYMA.01G058400

1857. Myristate_ACT_x
   CoA + ATP + CPD-7836_x => diphosphate + AMP + myristoyl-CoA  (peroxisome)

1858. N-CARBAMOYLSARCOSINE-AMIDASE-RXN
   2 H+ + H2O + N-carbamoylsarcosine => CO2 + ammonium + sarcosine  (cytosol)
   Genes: GLYMA.08G203700

1859. sarcosine N-methyltransferase
   S-adenosyl-L-methionine + sarcosine => H+ + S-adenosyl-L-homocysteine + dimethylglycine  (cytosol)
   Genes: GLYMA.04G100700 or GLYMA.20G026000 or GLYMA.17G152700 or GLYMA.06G102500 or GLYMA.02G189600 or GLYMA.05G070000 or GLYMA.07G226100 or GLYMA.14G174500 or GLYMA.02G115600 or GLYMA.13G089700 or GLYMA.01G057500

1860. dimethylglycine N-methyltransferase
   S-adenosyl-L-methionine + dimethylglycine => H+ + S-adenosyl-L-homocysteine + glycine betaine  (cytosol)
   Genes: GLYMA.04G100700 or GLYMA.20G026000 or GLYMA.17G152700 or GLYMA.06G102500 or GLYMA.02G189600 or GLYMA.05G070000 or GLYMA.07G226100 or GLYMA.14G174500 or GLYMA.02G115600 or GLYMA.13G089700 or GLYMA.01G057500

1861. SARCOX-RXN
   oxygen + H2O + sarcosine => hydrogen peroxide + formaldehyde + Glycine  (cytosol)
   Genes: GLYMA.04G076300

1862. NAD-KIN-RXN
   NAD + ATP => H+ + NADP+ + ADP  (cytosol)
   Genes: GLYMA.12G234000 or GLYMA.13G264900 or GLYMA.04G245800 or GLYMA.12G020100 or GLYMA.13G032400 or GLYMA.11G093600 or GLYMA.14G154600 or GLYMA.06G117300

1863. NAD-KIN-RXN
   NAD+ + ATP => H+ + NADP + ADP  (plastid)
   Genes: GLYMA.12G234000 or GLYMA.13G264900 or GLYMA.04G245800 or GLYMA.12G020100 or GLYMA.13G032400 or GLYMA.11G093600 or GLYMA.14G154600 or GLYMA.06G117300

1864. NADH-KINASE-RXN
   NADH + ATP => H+ + NADPH + ADP  (cytosol)
   Genes: GLYMA.12G020100 or GLYMA.11G093600 or GLYMA.12G234000 or GLYMA.13G264900

1865. NADH-KINASE-RXN
   NADH + ATP => H+ + ADP + NADPH  (peroxisome)
   Genes: GLYMA.12G020100 or GLYMA.11G093600 or GLYMA.12G234000 or GLYMA.13G264900

1866. NADPH-DEHYDROGENASE-FLAVIN-RXN
   NADP+ + reduced riboflavin => 2 H+ + NADPH + riboflavin  (cytosol)
   Genes: GLYMA.18G297800

1867. NADPHoxc_tx
   H+ + NADPH + 0.5 oxygen => NADP+ + H2O  (cytosol)

1868. NADPHoxp_tx
   NADPH + H+ + 0.5 oxygen => NADP + H2O  (plastid)

1869. NADPHoxx_tx
   H+ + 0.5 oxygen + NADPH => H2O + NADP+  (peroxisome)

1870. NADPYROPHOSPHAT-RXN
   NAD + H2O => 2 H+ + Beta-nicotinamide D-ribonucleotide + AMP  (cytosol)
   Genes: GLYMA.14G004300 or GLYMA.07G204200 or GLYMA.01G206900 or GLYMA.05G247400 or GLYMA.02G130900 or GLYMA.02G118100 or GLYMA.13G171900 or GLYMA.13G232600 or GLYMA.15G080100 or GLYMA.17G005700 or GLYMA.01G090900 or GLYMA.01G206800 or GLYMA.05G063100 or GLYMA.18G076500 or GLYMA.08G055800 or GLYMA.20G062000 or GLYMA.09G014200 or GLYMA.02G131100 or GLYMA.02G300500 or GLYMA.02G244100 or GLYMA.02G118300 or GLYMA.U037000 or GLYMA.13G006700 or GLYMA.14G213400 or GLYMA.06G216700 or GLYMA.02G084600 or GLYMA.08G330100 or GLYMA.09G173400 or GLYMA.17G116600 or GLYMA.05G238100 or GLYMA.05G008300 or GLYMA.14G013500 or GLYMA.08G045200 or GLYMA.15G118900 or GLYMA.17G145100 or GLYMA.18G040900 or GLYMA.11G215700 or GLYMA.07G168600 or GLYMA.11G036300 or GLYMA.07G104200

1871. 2.7.7.1-RXN
   H+ + ATP + Beta-nicotinamide D-ribonucleotide => NAD + diphosphate  (cytosol)
   Genes: GLYMA.02G300700 or GLYMA.14G013400 or GLYMA.02G300600 or GLYMA.19G097900 or GLYMA.17G150300

1872. NMNNUCLEOSID-RXN
   H2O + Beta-nicotinamide D-ribonucleotide => H+ + nicotinamide + D-ribofuranose 5-phosphate  (cytosol)

1873. NICOTINAMID-RXN
   H2O + nicotinamide => ammonium + nicotinate  (cytosol)
   Genes: GLYMA.09G283200 or GLYMA.08G067600 or GLYMA.08G279200

1874. Nicotinamidase
   H2O + nicotinamide => H+ + ammonia + nicotinate  (cytosol)
   Genes: GLYMA.08G054300 or GLYMA.10G155400 or GLYMA.08G178700 or GLYMA.18G163700 or GLYMA.05G246300 or GLYMA.05G116700 or GLYMA.20G232900 or GLYMA.15G053800

1875. RXN-5841
   H2O + Beta-nicotinamide D-ribonucleotide => phosphate + 1-(Beta-D ribofuranosyl)nicotinamide  (cytosol)

1876. nicotinamide-beta;-riboside hydrolase
   H2O + 1-(Beta-D ribofuranosyl)nicotinamide => H+ + D-ribofuranose + nicotinamide  (cytosol)

1877. NH4_biomass
   => NH3 + H+  (vacuole) Closed in the default model.

1878. NH4_tx
   <=> H+ + ammonia  (cytosol)

1879. ORNDECARBOX-RXN
   H+ + L-ornithine => CO2 + putrescine  (cytosol)
   Genes: GLYMA.06G020300 or GLYMA.04G020200

1880. OROTPDECARB-RXN
   H+ + orotidine 5'-phosphate => CARBON-DIOXIDE_p + UMP  (plastid)
   Genes: GLYMA.20G016900 or GLYMA.17G012700 or GLYMA.13G198700 or GLYMA.15G237000 or GLYMA.11G154200 or GLYMA.20G015500

1881. UMPKI-RXN
   ATP + UMP => ADP + UDP  (plastid)
   Genes: GLYMA.03G102700 or GLYMA.07G121000

1882. OXALATE--COA-LIGASE-RXN
   CoA + ATP + oxalate => diphosphate + AMP + oxalyl-CoA  (cytosol)
   Genes: GLYMA.11G198300 or GLYMA.20G159300 or GLYMA.09G138100

1883. OXALYL-COA-DECARBOXYLASE-RXN
   H+ + oxalyl-CoA => CO2 + formyl-CoA  (cytosol)
   Genes: GLYMA.06G253200 or GLYMA.18G188400 or GLYMA.03G085600 or GLYMA.14G207700 or GLYMA.02G238800

1884. Oleate_ACT_x
   CoA + ATP + OLEATE-CPD_x => diphosphate + AMP + OLEOYL-COA_x  (peroxisome)

1885. Oleoyl-CoA_oxi
   8 NAD+ + 8 H2O + 8 CoA + 7 FAD + OLEOYL-COA_x => 8 NADH + H+ + 9 acetyl-CoA + 7 FADH2  (peroxisome)

1886. UDP-N-acetylmuramoyl-L-alanyl-D-glutamyl-meso-2,6-diaminopimelyl-D-alanyl-D-alanine:undecaprenyl-phosphate transferase
   UDP-N-acetyl-alpha;-D-muramoyl-L-alanyl-gamma;-D-glutamyl-meso-2,6-diaminopimeloyl-D-alanyl-D-alanine + di-trans,octa-cis-undecaprenyl phosphate => UMP + undecaprenyldiphospho-N-acetylmuramoyl-L-alanyl-gamma;-D-glutamyl-meso-2,6-diaminopimeloyl-D-alanyl-D-alanine  (cytosol)
   Genes: GLYMA.13G217500 or GLYMA.15G094900

1887. PHOSPHOMEVALONATE-KINASE-RXN
   ATP + CPD-499_x => ADP + (R)-mevalonate diphosphate  (peroxisome)
   Genes: GLYMA.04G237000 or GLYMA.06G127200

1888. DIPHOSPHOMEVALONTE-DECARBOXYLASE-RXN
   ATP + (R)-mevalonate diphosphate => ADP + CARBON-DIOXIDE_x + DELTA3-ISOPENTENYL-PP_x + Phosphate  (peroxisome)
   Genes: GLYMA.10G279800 or GLYMA.20G109900

1889. IPPISOM-RXN
   DELTA3-ISOPENTENYL-PP_x <=> CPD-4211_x  (peroxisome)
   Genes: GLYMA.13G072500 or GLYMA.09G250200 or GLYMA.18G242300

1890. PRAISOM-RXN
   N-(5-phosphoribosyl)-anthranilate <=> 1-(o-carboxyphenylamino)-1'-deoxyribulose 5'-phosphate  (plastid)
   Genes: GLYMA.18G026400 or GLYMA.11G230900

1891. IGPSYN-RXN
   H+ + 1-(o-carboxyphenylamino)-1'-deoxyribulose 5'-phosphate => CARBON-DIOXIDE_p + H2O + (1S,2R)-1-C-(indol-3-yl)glycerol 3-phosphate  (plastid)
   Genes: GLYMA.02G259000 or GLYMA.14G053300

1892. RXN0-2381
   (1S,2R)-1-C-(indol-3-yl)glycerol 3-phosphate => D-glyceraldehyde 3-phosphate + indole  (plastid)
   Genes: GLYMA.19G042400 or GLYMA.08G312300 or GLYMA.13G049500 or GLYMA.18G102800 or GLYMA.11G003500 or GLYMA.09G101000 or GLYMA.03G158400 or GLYMA.19G160800

1893. PROSTAGLANDIN-E-SYNTHASE-RXN
   prostaglandin-H2 <=> prostaglandin E2  (cytosol)
   Genes: GLYMA.06G023100 or GLYMA.15G225100 or GLYMA.04G023200 or GLYMA.07G102200 or GLYMA.09G177000

1894. 1.1.1.141-RXN
   NAD + prostaglandin E2 => H+ + NADH + (5Z)-(15S)-11-alpha;-hydroxy-9,15-dioxoprosta-13-enoate  (cytosol)
   Genes: GLYMA.02G133500 or GLYMA.U043300